Cardiolipin Biosynthesis CL(18:0/20:5(5Z,8Z,11Z,14Z,17Z)/14:0/20:5(5Z,8Z,11Z,14Z,17Z)) (SMP0337300)

Organism: Mus musculus
Category: Metabolite Pathway / Metabolic

Description
Cardiolipin (CL) is an important component of the inner mitochondrial membrane where it constitutes about 20% of the total lipid composition. It is essential for the optimal function of numerous enzymes that are involved in mitochondrial energy metabolism (Wikipedia). Cardiolipin biosynthesis occurs mainly in the mitochondria, but there also exists an alternative synthesis route for CDP-diacylglycerol that takes place in the endoplasmic reticulum. This second route may supplement this pathway. All membrane-localized enzymes are coloured dark green in the image. First, dihydroxyacetone phosphate (or glycerone phosphate) from glycolysis is used by the cytosolic enzyme glycerol-3-phosphate dehydrogenase [NAD(+)] to synthesize sn-glycerol 3-phosphate. Second, the mitochondrial outer membrane enzyme glycerol-3-phosphate acyltransferase esterifies an acyl-group to the sn-1 position of sn-glycerol 3-phosphate to form 1-acyl-sn-glycerol 3-phosphate (lysophosphatidic acid or LPA). Third, the enzyme 1-acyl-sn-glycerol-3-phosphate acyltransferase converts LPA into phosphatidic acid (PA or 1,2-diacyl-sn-glycerol 3-phosphate) by esterifying an acyl-group to the sn-2 position of the glycerol backbone. PA is then transferred to the inner mitochondrial membrane to continue cardiolipin synthesis. Fourth, magnesium-dependent phosphatidate cytidylyltransferase catalyzes the conversion of PA into CDP-diacylglycerol. Fifth, CDP-diacylglycerol--glycerol-3-phosphate 3-phosphatidyltransferase synthesizes phosphatidylglycerophosphate (PGP). Sixth, phosphatidylglycerophosphatase and protein-tyrosine phosphatase dephosphorylates PGP to form phosphatidylglycerol (PG). Last, cardiolipin synthase catalyzes the synthesis of cardiolipin by transferring a phosphatidyl group from a second CDP-diacylglycerol to PG. It requires a divalent metal cation cofactor.

Reactions among these elements
1. Dihydroxyacetone phosphate + NADH => Glycerol 3-phosphate + NAD; catalysed by Glycerol-3-phosphate dehydrogenase [NAD(+)], cytoplasmic (Gpd1)
2. CDP-DG(18:0/20:5(5Z,8Z,11Z,14Z,17Z)) + Glycerol 3-phosphate => PGP(18:0/20:5(5Z,8Z,11Z,14Z,17Z)) + Cytidine monophosphate; catalysed by CDP-diacylglycerol--glycerol-3-phosphate 3-phosphatidyltransferase, mitochondrial
3. LysoPA(18:0/0:0) + Eicosapentaenoyl-CoA => Coenzyme A + PA(18:0/20:5(5Z,8Z,11Z,14Z,17Z)); catalysed by 1-Acyl-sn-glycerol-3-phosphate acyltransferase epsilon

Proteins
Glycerol-3-phosphate dehydrogenase [NAD(+)], cytoplasmic (Gpd1, P13707); Glycerol-3-phosphate dehydrogenase [NAD(+)], cytoplasmic (Gpd1, Q5DTS5); 1-Acyl-sn-glycerol-3-phosphate acyltransferase epsilon (Agpat5, Q9D1E8); 1-acyl-sn-glycerol-3-phosphate acyltransferase epsilon (Agpat5, Q8CGN6); Phosphatidate cytidylyltransferase 2 (Cds2, Q99L43); Phosphatidate cytidylyltransferase 2 (Cds2, Q6NSU1); CDP-diacylglycerol--glycerol-3-phosphate 3-phosphatidyltransferase, mitochondrial (Pgs1, Q8BHF7); CDP-diacylglycerol--glycerol-3-phosphate 3-phosphatidyltransferase, mitochondrial (Pgs1, Q8R4R7); Phosphatidylglycerophosphatase and protein-tyrosine phosphatase 1 (Ptpmt1, Q66GT5); Phosphatidylglycerophosphatase and protein-tyrosine phosphatase 1 (Ptpmt1, Q9D622); Glycerol-3-phosphate acyltransferase; Cardiolipin synthase

Genes in the diagram
Gpam, Crls1

Metabolites
CDP-DG(14:0/20:5(5Z,8Z,11Z,14Z,17Z)); CDP-DG(18:0/20:5(5Z,8Z,11Z,14Z,17Z)); Coenzyme A; Cytidine monophosphate; Cytidine triphosphate; Dihydroxyacetone phosphate; Eicosapentaenoyl-CoA; Glycerol 3-phosphate; Heptadecanoyl-CoA; Hydrogen Ion; LysoPA(18:0/0:0); NAD; NADH; PA(18:0/20:5(5Z,8Z,11Z,14Z,17Z)); PG(16:0/16:0); PGP(18:0/20:5(5Z,8Z,11Z,14Z,17Z)); Phosphate; Pyrophosphate; Water

References
PMID 3027100, PMID 3755721, PMID 3015943, PMID 1721057, PMID 16682971, PMID 16141072